1260.0 (lanl/friendlyNets): Thiamine metabolism
Organism: Finegoldia magna
10 reactions and 6 genes.
The model file names no subsystems; reactions are grouped by the subsystem or pathway that their identifiers have in BiGG, VMH, KEGG or MetaCyc, so a group may be only a fragment of its pathway.

- 4-Methyl-5--2-phosphoethyl-thiazole + 4-Amino-2-methyl-5-diphosphomethylpyrimidine -> Thiamine phosphate + PPi in the cytosol. 2-methyl-4-amino-5-hydroxymethylpyrimidine-diphosphate:4-methyl-5-(2-phosphoethyl)-thiazole 2-methyl-4-aminopyridine-5-methenyltransferase (EC 2.5.1.3), encoded by QKH79515.1 or QKH79348.1.
- H2O + Thiamine phosphate -> Phosphate + Thiamin in the cytosol. thiamin monophosphate phosphohydrolase (EC 3.1.3.-, 3.1.3.100, 3.1.3.2), no gene assigned.
- Thiamin + ATP -> TPP + AMP + H+ in the cytosol. ATP:thiamine diphosphotransferase (EC 2.7.6.2), encoded by QKH79900.1.
- H2O + Thiamin -> H+ + Toxopyrimidine + 4-Methyl-5--2-hydroxyethyl-thiazole in the cytosol. Thiamin hydrolase (EC 3.5.99.2), no gene assigned.
- Toxopyrimidine + ATP -> 4-Amino-5-phosphomethyl-2-methylpyrimidine + ADP + H+ in the cytosol. ATP:4-amino-5-hydroxymethyl-2-methylpyrimidine 5-phosphotransferase (EC 2.7.1.49), encoded by QKH79347.1 or QKH79347.1.
- ATP + H+ + 4-Amino-5-phosphomethyl-2-methylpyrimidine -> ADP + 4-Amino-2-methyl-5-diphosphomethylpyrimidine in the cytosol. ATP:4-amino-2-methyl-5-phosphomethylpyrimidine phosphotransferase (EC 2.7.4.7), encoded by QKH79347.1.
- 2-(2-Carboxy-4-methylthiazol-5-yl)ethyl phosphate + 2 H+ + 4-Amino-2-methyl-5-diphosphomethylpyrimidine -> CO2 + PPi + Thiamine phosphate in the cytosol. thiamine-phosphate diphosphorylase (EC 2.5.1.3), encoded by QKH79515.1 or QKH79348.1.
- S-Adenosyl-L-methionine + AIR <-> CO + Formate + L-Methionine + H+ + 4-Amino-5-phosphomethyl-2-methylpyrimidine + 5'-Deoxyadenosine in the cytosol. thiC (gene name) (EC 4.1.99.17), encoded by QKH78892.1.
- Toxopyrimidine -> AIR in the cytosol. rxn02485, no gene assigned.
- 4-Methyl-5--2-hydroxyethyl-thiazole + ATP -> ADP + H+ + 4-Methyl-5--2-phosphoethyl-thiazole in the cytosol. ATP:4-methyl-5-(2-hydroxyethyl)-thiazole 2-phosphotransferase (EC 2.7.1.50), encoded by QKH79514.1.